One subsystem of Rectum.out.p_ctg.gfa.seq.fa.len.circular.fa.137 (ParkinsonLab/ChickenGIT_modeling), a genome-scale metabolic model of an organism or community that the file does not name: 7 reactions and 1 gene.

reaction | equation | compartment | EC | gene rule | PMID
L-Aspartate:2-oxoglutarate aminotransferase | 2-Oxoglutarate + L-Aspartate <-> Oxaloacetate + L-Glutamate | cytosol | 2.6.1.1 | Rectum_out_p_ctg_gfa_seq_fa_len_circular_648674_649870 | -
L-Phenylalanine:2-oxoglutarate aminotransferase | 2-Oxoglutarate + L-Phenylalanine <-> L-Glutamate + Phenylpyruvate | cytosol | 2.6.1.1, 2.6.1.57, 2.6.1.27 | Rectum_out_p_ctg_gfa_seq_fa_len_circular_648674_649870 | -
L-Tyrosine:2-oxoglutarate aminotransferase | 2-Oxoglutarate + L-Tyrosine <-> L-Glutamate + p-hydroxyphenylpyruvate | cytosol | 2.6.1.1 | Rectum_out_p_ctg_gfa_seq_fa_len_circular_648674_649870 | -
L-Cysteine:2-oxoglutarate aminotransferase | 2-Oxoglutarate + L-Cysteine <-> L-Glutamate + Mercaptopyruvate | cytosol | 2.6.1.1 | Rectum_out_p_ctg_gfa_seq_fa_len_circular_648674_649870 | -
L-Cysteate:2-oxoglutarate aminotransferase | 2-Oxoglutarate + L-Cysteate <-> L-Glutamate + 3-Sulfopyruvate | cytosol | 2.6.1.1 | Rectum_out_p_ctg_gfa_seq_fa_len_circular_648674_649870 | -
3-Sulfino-L-alanine:2-oxoglutarate aminotransferase | 2-Oxoglutarate + 3-Sulfinoalanine <-> L-Glutamate + 3-Sulfinopyruvate | cytosol | 2.6.1.1 | Rectum_out_p_ctg_gfa_seq_fa_len_circular_648674_649870 | -
L-erythro-4-Hydroxyglutamate:2-oxoglutarate aminotransferase | 2-Oxoglutarate + (2S,4R)-2-amino-4-hydroxypentanedioate <-> L-Glutamate + (2R)-2-hydroxy-4-oxopentanedioate | cytosol | 2.6.1.1 | Rectum_out_p_ctg_gfa_seq_fa_len_circular_648674_649870 | -

Subsystem: TCA cycle VIII (Chlamydia)